Cardiolipin Biosynthesis CL(i-15:0/i-18:0/20:0/25:0) (SMP0523626, PW551569)

Organism: Mus musculus
Category: Metabolite Pathway / Metabolic
Propagated by homology from PW484382

Description
Cardiolipin (CL) is an important component of the inner mitochondrial membrane where it constitutes about 20% of the total lipid composition. It is essential for the optimal function of numerous enzymes that are involved in mitochondrial energy metabolism (Wikipedia). Cardiolipin biosynthesis occurs mainly in the mitochondria, but there also exists an alternative synthesis route for CDP-diacylglycerol that takes place in the endoplasmic reticulum. This second route may supplement this pathway. All membrane-localized enzymes are coloured dark green in the image. First, dihydroxyacetone phosphate (or glycerone phosphate) from glycolysis is used by the cytosolic enzyme glycerol-3-phosphate dehydrogenase [NAD(+)] to synthesize sn-glycerol 3-phosphate. Second, the mitochondrial outer membrane enzyme glycerol-3-phosphate acyltransferase esterifies an acyl-group to the sn-1 position of sn-glycerol 3-phosphate to form 1-acyl-sn-glycerol 3-phosphate (lysophosphatidic acid or LPA). Third, the enzyme 1-acyl-sn-glycerol-3-phosphate acyltransferase converts LPA into phosphatidic acid (PA or 1,2-diacyl-sn-glycerol 3-phosphate) by esterifying an acyl-group to the sn-2 position of the glycerol backbone. PA is then transferred to the inner mitochondrial membrane to continue cardiolipin synthesis. Fourth, magnesium-dependent phosphatidate cytidylyltransferase catalyzes the conversion of PA into CDP-diacylglycerol. Fifth, CDP-diacylglycerol--glycerol-3-phosphate 3-phosphatidyltransferase synthesizes phosphatidylglycerophosphate (PGP). Sixth, phosphatidylglycerophosphatase and protein-tyrosine phosphatase dephosphorylates PGP to form phosphatidylglycerol (PG). Last, cardiolipin synthase catalyzes the synthesis of cardiolipin by transferring a phosphatidyl group from a second CDP-diacylglycerol to PG. It requires a divalent metal cation cofactor.

Reactions among these elements
1. Dihydroxyacetone phosphate + NADH => Glycerol 3-phosphate + NAD; catalysed by Glycerol-3-phosphate dehydrogenase [NAD(+)], cytoplasmic (Gpd1)
2. Isopentadecanoyl-CoA + Glycerol 3-phosphate => Coenzyme A + LysoPA(i-15:0/0:0); catalysed by Glycerol-3-phosphate acyltransferase

Proteins
Glycerol-3-phosphate dehydrogenase [NAD(+)], cytoplasmic (Gpd1, P13707); Glycerol-3-phosphate dehydrogenase [NAD(+)], cytoplasmic (Gpd1, Q5DTS5); 1-Acyl-sn-glycerol-3-phosphate acyltransferase epsilon (Agpat5, Q9D1E8); 1-acyl-sn-glycerol-3-phosphate acyltransferase epsilon (Agpat5, Q8CGN6); Phosphatidate cytidylyltransferase 2 (Cds2, Q99L43); Phosphatidate cytidylyltransferase 2 (Cds2, Q6NSU1); CDP-diacylglycerol--glycerol-3-phosphate 3-phosphatidyltransferase, mitochondrial (Pgs1, Q8BHF7); CDP-diacylglycerol--glycerol-3-phosphate 3-phosphatidyltransferase, mitochondrial (Pgs1, Q8R4R7); Phosphatidylglycerophosphatase and protein-tyrosine phosphatase 1 (Ptpmt1, Q66GT5); Phosphatidylglycerophosphatase and protein-tyrosine phosphatase 1 (Ptpmt1, Q9D622); Glycerol-3-phosphate acyltransferase; Cardiolipin synthase

Genes in the diagram
Gpam, Crls1

Metabolites
CDP-DG(20:0/25:0); CDP-DG(i-15:0/i-18:0); Coenzyme A; Cytidine monophosphate; Cytidine triphosphate; Dihydroxyacetone phosphate; Glycerol 3-phosphate; Hydrogen Ion; Isooctadecanoyl-CoA; Isopentadecanoyl-CoA; LysoPA(i-15:0/0:0); NAD; NADH; PG(16:0/16:0); Phosphate; Pyrophosphate; Water

References
PMID 3027100, PMID 3755721, PMID 3015943, PMID 1721057, PMID 16682971, PMID 16141072